akk_GCF_000020225.1 (Zhangjyfree/fast-mic-manuscript): LWP-GS
Organism: an organism or community that the file does not name
3 reactions and 2 genes.

1. Formate:tetrahydrofolate ligase (ADP-forming) (rxn00690_c0), EC 6.3.4.3
   ATP + Formate + Tetrahydrofolate => Phosphate + ADP + 10-Formyltetrahydrofolate  (cytosol)
   Genes: NC_010655_1_1871
   KEGG R00943; MetaNetX MNXR99672

2. 5,10-Methenyltetrahydrofolate 5-hydrolase(decyclizing) (rxn01211_c0), EC 3.5.4.9
   H2O + 5-10-Methenyltetrahydrofolate <=> H+ + 10-Formyltetrahydrofolate  (cytosol)
   Genes: NC_010655_1_1644
   KEGG R01655; MetaNetX MNXR101748

3. 5,10-methylenetetrahydrofolate:NADP+ oxidoreductase (rxn00907_c0), EC 1.5.1.5
   NADP + 5-10-Methylenetetrahydrofolate <=> NADPH + 5-10-Methenyltetrahydrofolate  (cytosol)
   Genes: NC_010655_1_1644
   KEGG R01220; MetaNetX MNXR101749